Vitamin B6 metabolism in an organism or community that the file does not name
Subsystem of Model Exported from COBRA Toolbox (emilpaulitz/PCM), a genome-scale metabolic model of an organism or community that the file does not name. It holds 12 reactions and 3 genes.

reaction | equation | compartment | EC | gene rule | PMID
R00173: pyridoxal-5'-phosphate phosphohydrolase | H2O, water + Pyridoxal phosphate + 0.393714 prot_Q8RYE9 -> Orthophosphate + 2 H+, proton + Pyridoxal | chloroplast | 3.1.3.74 | At2g33255 | -
R00173_REV: pyridoxal-5'-phosphate phosphohydrolase (reversible) | Orthophosphate + 2 H+, proton + Pyridoxal + 0.393714 prot_Q8RYE9 -> H2O, water + Pyridoxal phosphate | chloroplast | 3.1.3.74 | At2g33255 | -
R00277: pyridoxamine-5'-phosphate:oxygen oxidoreductase (deaminating) | H2O, water + O2, oxygen + H+, proton + Pyridoxamine phosphate + 0.499798 prot_Q9LTX3 -> Pyridoxal phosphate + Hydrogen peroxide + Ammonia | chloroplast | 1.4.3.5 | At5g49970 | -
R01710: pyridoxamine:oxygen oxidoreductase (deaminating) | H2O, water + O2, oxygen + H+, proton + Pyridoxamine + 0.499798 prot_Q9LTX3 -> Hydrogen peroxide + Pyridoxal + Ammonia | chloroplast | 1.4.3.5 | At5g49970 | -
R00174: ATP:pyridoxal 5'-phosphotransferase | Adenosine 5-triphosphate + H+, proton + Pyridoxal + 0.446876 prot_standard -> Adenosine 5-diphosphate + Pyridoxal phosphate | chloroplast | 2.7.1.35 | - | -
R01708_REV: pyridoxine:NADP+ 4-oxidoreductase (reversible) | NADPH + H+, proton + Pyridoxal + 0.756709 prot_Q56Y42 -> NADP+ + Pyridoxine | chloroplast | 1.1.1.65 | At5g53580 | -
R01708: pyridoxine:NADP+ 4-oxidoreductase | NADP+ + Pyridoxine + 3.7271 prot_Q56Y42 -> NADPH + H+, proton + Pyridoxal | chloroplast | 1.1.1.65 | At5g53580 | -
R01909: ATP:pyridoxine 5'-phosphotransferase | Adenosine 5-triphosphate + H+, proton + Pyridoxine + 0.446876 prot_standard -> Adenosine 5-diphosphate + Pyridoxine phosphate | chloroplast | 2.7.1.35 | - | -
R00278: pyridoxine 5'-phosphate:oxygen oxidoreductase | O2, oxygen + Pyridoxine phosphate + 0.499798 prot_Q9LTX3 -> Pyridoxal phosphate + Hydrogen peroxide | chloroplast | 1.4.3.5 | At5g49970 | -
R01911: pyridoxine-5'-phosphate phosphohydrolase | H2O, water + Pyridoxine phosphate + 0.446876 prot_standard -> Orthophosphate + 2 H+, proton + Pyridoxine | chloroplast | 3.1.3.74 | - | -
R02493: ATP:pyridoxal 5'-phosphotransferase | Adenosine 5-triphosphate + H+, proton + Pyridoxamine + 0.446876 prot_standard -> Adenosine 5-diphosphate + Pyridoxamine phosphate | chloroplast | 2.7.1.35 | - | -
R01710_REV: pyridoxamine:oxygen oxidoreductase (deaminating) (reversible) | Hydrogen peroxide + Pyridoxal + Ammonia + 0.499798 prot_Q9LTX3 -> H2O, water + O2, oxygen + H+, proton + Pyridoxamine | chloroplast | 1.4.3.5 | At5g49970 | -

Genes: At2g33255, At5g49970, At5g53580